Staphylococcus aureus subsp. aureus MW2 SEED model (ModelSEED/ProjectNotebooks): Formaldehyde assimilation: Ribulose monophosphate pathway
Organism: Staphylococcus aureus subsp. aureus MW2
8 reactions and 7 genes.

1. D-Glucose-6-phosphate ketol-isomerase, EC 5.3.1.9
   D-glucose-6-phosphate <-> D-fructose-6-phosphate  (cytosol)
   Genes: peg.844

2. L-Glutamine:D-fructose-6-phosphate aminotransferase (hexose, EC 2.6.1.16
   L-Glutamine + D-fructose-6-phosphate <-> L-Glutamate + D-Glucosamine phosphate  (cytosol)
   Genes: peg.2080

3. D-Glucosamine-6-phosphate ketol-isomerase(deaminating), EC 3.5.99.6
   H2O + D-Glucosamine phosphate -> NH3 + D-fructose-6-phosphate  (cytosol)
   Genes: peg.524

4. beta-D-Glucose 6-phosphate ketol-isomerase, EC 5.3.1.9
   beta-D-Glucose 6-phosphate <-> D-fructose-6-phosphate  (cytosol)
   Genes: peg.844

5. D-Glucose-6-phosphate:NADP+ 1-oxoreductase, EC 1.1.1.49
   NADP + D-glucose-6-phosphate <-> NADPH + H+ + 6-phospho-D-glucono-1-5-lactone  (cytosol)
   Genes: peg.1459

6. 6-Phospho-D-glucono-1,5-lactone lactonohydrolase, EC 3.1.1.31
   H2O + 6-phospho-D-glucono-1-5-lactone <-> H+ + 6-Phospho-D-gluconate  (cytosol)
   Genes: peg.1862

7. 6-Phospho-D-gluconate:NADP+ 2-oxidoreductase (decarboxylating), EC 1.1.1.44
   NADP + 6-Phospho-D-gluconate -> NADPH + CO2 + D-Ribulose5-phosphate  (cytosol)
   Genes: peg.1464

8. D-Fructose-1,6-bisphosphate D-glyceraldehyde-3-phosphate-lyase, EC 4.1.2.13
   D-fructose-1,6-bisphosphate <-> Glycerone-phosphate + Glyceraldehyde3-phosphate  (cytosol)
   Genes: peg.2525

Genes: peg.844, peg.1459, peg.2525, peg.2080, peg.1464, peg.1862, peg.524